Pyruvate metabolism in Saccharomyces cerevisiae S288C
Subsystem of cerevisiaeMod2 (notblank/Sacaromises-B-and-C), a genome-scale metabolic model of Saccharomyces cerevisiae S288C. It holds 19 reactions and 23 genes.
The model file names no subsystems; reactions are grouped by the subsystem or pathway that their identifiers have in BiGG, VMH, KEGG or MetaCyc, so a group may be only a fragment of its pathway.

1. Acetyl-CoA synthetase, EC 6.2.1.1
   Acetate + ATP + CoA -> Acetyl-CoA + AMP + Diphosphate  (cytosol)
   Genes: ACS2 [YLR153C]

2. Acetyl CoA synthetase, EC 6.2.1.1
   Acetate + ATP + CoA -> Acetyl-CoA + AMP + Diphosphate  (peroxisome/glyoxysome)
   Genes: ACS1 [YAL054C]

3. L alanine transaminase  mitochondrial, EC 2.6.1.2
   2-Oxoglutarate + L-Alanine <-> L-Glutamate + Pyruvate  (mitochondria)
   Genes: ALT1 [YLR089C]

4. Alcohol dehydrogenase  reverse rxn  acetaldehyde   ethanol   mitochondrial, EC 1.1.1.1, 1.1.1.71
   Acetaldehyde + H+ + NADH -> Ethanol + NAD+  (mitochondria)
   Genes: ADH3 [YMR083W]

5. Aldehyde dehydrogenase  acetylaldehyde  NADP   mitochondrial, EC 1.2.1.-, 1.2.1.4, 1.2.1.5
   Acetaldehyde + H2O + NADP+ -> Acetate + 2 H+ + NADPH  (mitochondria)
   Genes: ALD5 [YER073W] or ALD4 [YOR374W]

6. Acetyl CoA synthetase, EC 6.2.1.1
   Acetate + ATP + CoA -> Acetyl-CoA + AMP + Diphosphate  (mitochondria)
   Genes: ACS1 [YAL054C]

7. Acetyl CoA hydrolase  mitochondrial  irreversible, EC 3.1.2.1
   Acetyl-CoA + H2O -> Acetate + CoA + H+  (mitochondria)
   Genes: ACH1 [YBL015W]

8. Homocitrate synthase
   Acetyl-CoA + 2-Oxoglutarate + H2O -> CoA + H+ + 2 Hydroxybutane 1 2 4 tricarboxylate  (mitochondria)

9. Hydroxyacylglutathione hydrolase  mitochondrial, EC 3.1.2.6
   H2O + (R)-S-Lactoylglutathione -> Reduced glutathione + H+ + D-Lactate  (mitochondria)
   Genes: GLO4 [YOR040W]

10. D lactate dehydrogenase  mitochondrial
   2 Ferricytochrome c C42H52FeN8O6S2 + D-Lactate -> 2 Ferrocytochrome c C42H53FeN8O6S2 + Pyruvate  (mitochondria)
   Genes: (CYC1 [YJR048W] and DLD2 [YDL178W]) or (CYC7 [YEL039C] and DLD2 [YDL178W])

11. Homocitrate synthase
   Acetyl-CoA + 2-Oxoglutarate + H2O -> CoA + H+ + 2 Hydroxybutane 1 2 4 tricarboxylate  (nucleus)
   Genes: LYS21 [YDL131W] or LYS20 [YDL182W]

12. L Lactate dehydrogenase  cytosolicmitochondrial
   2 Ferricytochrome c C42H52FeN8O6S2 [mitochondria] + L-Lactate [cytosol] -> 2 Ferrocytochrome c C42H53FeN8O6S2 [mitochondria] + Pyruvate [cytosol]
   Genes: (CYB2 [YML054C] and CYC7 [YEL039C]) or (CYB2 [YML054C] and CYC1 [YJR048W])

13. Pyruvate decarboxylase, EC 4.1.1.1
   H+ + Pyruvate -> Acetaldehyde + CO2  (cytosol)
   Genes: PDC6 [YGR087C] or PDC5 [YLR134W] or PDC1 [YLR044C]

14. Alcohol dehydrogenase  reverse rxn  acetaldehyde   ethanol, EC 1.1.1.1, 1.1.1.71
   Acetaldehyde + H+ + NADH -> Ethanol + NAD+  (cytosol)
   Genes: ADH1 [YOL086C] or ADH4 [YGL256W] or ADH5 [YBR145W]

15. Alcohol dehydrogenase (ethanol), EC 1.1.1.1, 1.1.1.71
   Ethanol + NAD+ -> Acetaldehyde + H+ + NADH  (cytosol)
   Genes: ADH2 [YMR303C]

16. Alcohol dehydrogenase (ethanol), EC 1.1.1.1, 1.1.1.71
   Ethanol + NAD+ <-> Acetaldehyde + H+ + NADH  (cytosol)
   Genes: SFA1 [YDL168W]

17. Pyruvate decarboxylase  acetoin forming
   Acetaldehyde + H+ + Pyruvate -> R Acetoin + CO2  (cytosol)
   Genes: PDC1 [YLR044C] or PDC6 [YGR087C] or PDC5 [YLR134W]

18. Malic enzyme  NAD   mitochondrial, EC 1.1.1.38, 1.1.1.39
   L-Malate + NAD+ -> CO2 + NADH + Pyruvate  (mitochondria)
   Genes: MAE1 [YKL029C]

19. Malic enzyme  NADP   mitochondrial, EC 1.1.1.40
   L-Malate + NADP+ -> CO2 + NADPH + Pyruvate  (mitochondria)
   Genes: MAE1 [YKL029C]